Pathway: Biosynthesis of secondary metabolites - Drosophila serrata (part 1 of 2)
KEGG pathway dsr01110
Organism: Drosophila serrata (Eukaryotes > Animals > Insects > Diptera)
Projected from a reference pathway through KEGG orthologs, so not all of it need apply to this organism.
Class: Pathway map

Heme biosynthesis, animals and fungi, glycine => heme (module M00868, complete in this genome)
Step 1: Glycine <=> 5-Aminolevulinate. Succinyl-CoA + Glycine <=> 5-Aminolevulinate + CoA + CO2 (R00830, EC 2.3.1.37). Catalysed by 5-aminolevulinate synthase: Alas (110191483).
Step 2: 5-Aminolevulinate <=> Porphobilinogen. 2 5-Aminolevulinate <=> Porphobilinogen + 2 H2O (R00036, EC 4.2.1.24). Catalysed by porphobilinogen synthase: Pbgs (110181283).
Step 3: Porphobilinogen <=> Hydroxymethylbilane. 4 Porphobilinogen + H2O <=> Hydroxymethylbilane + 4 Ammonia (R00084, EC 2.5.1.61). Catalysed by hydroxymethylbilane synthase: Hmbs (110177541).
Step 4: Hydroxymethylbilane <=> Uroporphyrinogen III. Hydroxymethylbilane <=> Uroporphyrinogen III + H2O (R03165, EC 4.2.1.75). Catalysed by uroporphyrinogen-III synthase: Uros1 (110182061), Uros2 (110191848).
Step 5: Uroporphyrinogen III <=> Coproporphyrinogen III. Uroporphyrinogen III <=> Coproporphyrinogen III + 4 CO2 (R03197, EC 4.1.1.37). Catalysed by uroporphyrinogen decarboxylase: Urod (110176506).
Step 6: Coproporphyrinogen III <=> Protoporphyrinogen IX. Coproporphyrinogen III + Oxygen <=> Protoporphyrinogen IX + 2 CO2 + 2 H2O (R03220, EC 1.3.3.3). Catalysed by coproporphyrinogen III oxidase: Coprox (110185699).
Step 7: Protoporphyrinogen IX <=> Protoporphyrin. Protoporphyrinogen IX + 3 Oxygen <=> Protoporphyrin + 3 Hydrogen peroxide (R03222, EC 1.3.3.4). Catalysed by protoporphyrinogen/coproporphyrinogen III oxidase: Ppox (110190255).
Step 8: Protoporphyrin <=> Heme. Protoporphyrin + Fe2+ <=> Heme + 2 H+ (R00310, EC 4.98.1.1). Catalysed by protoporphyrin/coproporphyrin ferrochelatase: FeCH (110176452).

C5 isoprenoid biosynthesis, mevalonate pathway (module M00095, complete in this genome)
Step 1: Acetyl-CoA <=> Acetoacetyl-CoA. 2 Acetyl-CoA <=> CoA + Acetoacetyl-CoA (R00238, EC 2.3.1.16, 2.3.1.9). Catalysed by acetyl-CoA C-acetyltransferase: Acat1 (110184531), Acat2 (110186976); acetyl-CoA acyltransferase 2: yip2 (110183194); acetyl-CoA acyltransferase: Mtpbeta (110191488).
Step 2: Acetoacetyl-CoA + Acetyl-CoA <=> (S)-3-Hydroxy-3-methylglutaryl-CoA. (S)-3-Hydroxy-3-methylglutaryl-CoA + CoA <=> Acetyl-CoA + H2O + Acetoacetyl-CoA (R01978, EC 2.3.3.10). Catalysed by hydroxymethylglutaryl-CoA synthase: Hmgs (110181515).
Step 3: (S)-3-Hydroxy-3-methylglutaryl-CoA <=> (R)-Mevalonate. (R)-Mevalonate + CoA + 2 NADP+ <=> (S)-3-Hydroxy-3-methylglutaryl-CoA + 2 NADPH + 2 H+ (R02082, EC 1.1.1.34). Catalysed by hydroxymethylglutaryl-CoA reductase (NADPH): Hmgcr (110185563).
Step 4: (R)-Mevalonate <=> (R)-5-Phosphomevalonate. ATP + (R)-Mevalonate <=> ADP + (R)-5-Phosphomevalonate (R02245, EC 2.7.1.36). Catalysed by mevalonate kinase: Mvk (110182492).
Step 5: (R)-5-Phosphomevalonate <=> (R)-5-Diphosphomevalonate. ATP + (R)-5-Phosphomevalonate <=> ADP + (R)-5-Diphosphomevalonate (R03245, EC 2.7.4.2). Catalysed by phosphomevalonate kinase: Pmvk (110181327).
Step 6: (R)-5-Diphosphomevalonate <=> Isopentenyl diphosphate. ATP + (R)-5-Diphosphomevalonate <=> ADP + Orthophosphate + Isopentenyl diphosphate + CO2 (R01121, EC 4.1.1.33). Catalysed by diphosphomevalonate decarboxylase: Mvd (110184487).
Step 7: Isopentenyl diphosphate <=> Dimethylallyl diphosphate (R01123, EC 5.3.3.2). Catalysed by isopentenyl-diphosphate Delta-isomerase: Idi (110188386).

C10-C20 isoprenoid biosynthesis, non-plant eukaryotes (module M00367, complete in this genome)
Step 1: Dimethylallyl diphosphate + Isopentenyl diphosphate <=> Geranyl diphosphate. Dimethylallyl diphosphate + Isopentenyl diphosphate <=> Diphosphate + Geranyl diphosphate (R01658, EC 2.5.1.1). Catalysed by farnesyl diphosphate synthase: Fpps (110179328); geranylgeranyl diphosphate synthase, type III: qm (110190817).
Step 2: Geranyl diphosphate + Isopentenyl diphosphate <=> trans,trans-Farnesyl diphosphate. Geranyl diphosphate + Isopentenyl diphosphate <=> Diphosphate + trans,trans-Farnesyl diphosphate (R02003, EC 2.5.1.10). Catalysed by farnesyl diphosphate synthase: Fpps; geranylgeranyl diphosphate synthase, type III: qm.
Step 3: trans,trans-Farnesyl diphosphate + Isopentenyl diphosphate <=> Geranylgeranyl diphosphate. trans,trans-Farnesyl diphosphate + Isopentenyl diphosphate <=> Diphosphate + Geranylgeranyl diphosphate (R02061, EC 2.5.1.29). Catalysed by geranylgeranyl diphosphate synthase, type III: qm.

Photorespiration (module M00532, partly present)
Step 1: D-Ribulose 1,5-bisphosphate <=> 2-Phosphoglycolate + 3-Phospho-D-glycerate. Reaction R03140. No gene is listed for this step.
Step 2: 2-Phosphoglycolate <=> Glycolate. 2-Phosphoglycolate + H2O <=> Glycolate + Orthophosphate (R01334, EC 3.1.3.18). Catalysed by phosphoglycolate phosphatase: 110178956, 110178957, 110182537, 110185308.
Step 3: Glycolate + Oxygen <=> Glyoxylate + Hydrogen peroxide (R00475, EC 1.1.3.15). Catalysed by (S)-2-hydroxy-acid oxidase: Hao (110189272).
Step 4: Hydrogen peroxide <=> Oxygen. 2 Hydrogen peroxide <=> Oxygen + 2 H2O (R00009, EC 1.11.1.6). Catalysed by catalase: CatB (110183887), Cat (110185233).
Step 5: From the product of step 3: Glyoxylate + L-Glutamate <=> 2-Oxoglutarate + Glycine. Glycine + 2-Oxoglutarate <=> Glyoxylate + L-Glutamate (R00372, EC 2.6.1.44). Catalysed by alanine-glyoxylate transaminase / (R)-3-amino-2-methylpropionate-pyruvate transaminase: 110190421; alanine-glyoxylate transaminase / serine-glyoxylate transaminase / serine-pyruvate transaminase: Agxt (110187071).
Alternative to step 5: Glyoxylate => Glycine. L-Alanine + Glyoxylate <=> Pyruvate + Glycine (R00369, EC 2.6.1.44). Catalysed by alanine-glyoxylate transaminase / (R)-3-amino-2-methylpropionate-pyruvate transaminase: 110190421; alanine-glyoxylate transaminase / serine-glyoxylate transaminase / serine-pyruvate transaminase: Agxt.
Step 6: Glycine <=> L-Serine. 5,10-Methylenetetrahydrofolate + Glycine + H2O <=> Tetrahydrofolate + L-Serine (R00945, EC 2.1.2.1). Catalysed by glycine hydroxymethyltransferase: Shmt (110181477).
Step 7: L-Serine + Glyoxylate <=> Hydroxypyruvate + Glycine (R00588, EC 2.6.1.45). Catalysed by alanine-glyoxylate transaminase / serine-glyoxylate transaminase / serine-pyruvate transaminase: Agxt.
Step 8: Hydroxypyruvate <=> D-Glycerate. D-Glycerate + NAD+ <=> Hydroxypyruvate + NADH + H+ (R01388, EC 1.1.1.81). Catalysed by glyoxylate/hydroxypyruvate reductase: 110187265, 110187272, 110187275, 110187813. Alternatively: D-Glycerate + NADP+ <=> Hydroxypyruvate + NADPH + H+ (R01392, EC 1.1.1.79, 1.1.1.81). Catalysed by glyoxylate/hydroxypyruvate reductase: 110187265, 110187272, 110187275, 110187813.
Step 9: D-Glycerate <=> 3-Phospho-D-glycerate. Reaction R01514. No gene is listed for this step.
Step 10: From the product of step 7: Glycine <=> Ammonia. Glycine + Tetrahydrofolate + NAD+ <=> 5,10-Methylenetetrahydrofolate + Ammonia + CO2 + NADH + H+ (R01221, EC 1.4.1.27). Catalysed by glycine cleavage system P protein (glycine dehydrogenase): 110186158; dihydrolipoyl dehydrogenase: 110178959; glycine cleavage system T protein (aminomethyltransferase): 110183431; glycine cleavage system H protein: ppl (110189972).

Glyoxylate cycle (module M00012, partly present)
Step 1: Acetyl-CoA + Oxaloacetate <=> Citrate. Citrate + CoA <=> Acetyl-CoA + H2O + Oxaloacetate (R00351, EC 2.3.3.1). Catalysed by citrate synthase: 110176608, kdn (110179502).
Step 2: Citrate <=> cis-Aconitate. Citrate <=> cis-Aconitate + H2O (R01325, EC 4.2.1.3). Catalysed by aconitate hydratase: Irp-1A (110177426), mAcon1 (110187447), mAcon2 (110187758), Irp-1B (110189030), 110191360.
Step 3: cis-Aconitate <=> Isocitrate. Isocitrate <=> cis-Aconitate + H2O (R01900, EC 4.2.1.3). Catalysed by aconitate hydratase: Irp-1A, mAcon1, mAcon2, Irp-1B, 110191360.
Step 4: Isocitrate <=> Glyoxylate. Reaction R00479. No gene is listed for this step.
Step 5: Acetyl-CoA + Glyoxylate => (S)-Malate. Reaction R00472 or R00473 then R10612. No gene is listed for this step.
Step 6: (S)-Malate <=> Oxaloacetate. (S)-Malate + NAD+ <=> Oxaloacetate + NADH + H+ (R00342, EC 1.1.1.37). Catalysed by malate dehydrogenase: Mdh1 (110183273); malate dehydrogenase: 110177515, 110177516, Mdh2 (110187681).

Ornithine-ammonia cycle (module M00978, partly present)
Step 1: Ammonia <=> L-Glutamine. ATP + L-Glutamate + Ammonia <=> ADP + Orthophosphate + L-Glutamine (R00253, EC 6.3.1.2). Catalysed by glutamine synthetase: Gs2 (110176019), Gs1 (110177034).
Step 2: L-Glutamine <=> Carbamoyl phosphate. 2 ATP + L-Glutamine + HCO3- + H2O <=> 2 ADP + Orthophosphate + L-Glutamate + Carbamoyl phosphate (R00575, EC 6.3.5.5). Catalysed by carbamoyl-phosphate synthase / aspartate carbamoyltransferase / dihydroorotase: r (110184346).
Step 3: Carbamoyl phosphate <=> L-Citrulline. Reaction R01398. No gene is listed for this step.
Step 4: L-Citrulline <=> N-(L-Arginino)succinate. ATP + L-Citrulline + L-Aspartate <=> AMP + Diphosphate + N-(L-Arginino)succinate (R01954, EC 6.3.4.5). Catalysed by argininosuccinate synthase: Ass (110191772).
Step 5: N-(L-Arginino)succinate <=> L-Arginine. N-(L-Arginino)succinate <=> Fumarate + L-Arginine (R01086, EC 4.3.2.1). Catalysed by argininosuccinate lyase: 110180604, Argl (110183016), 110183035.
Step 6: L-Arginine <=> CO2 + Ammonia. Reaction R13308. No gene is listed for this step.

Further reactions
4,4-Dimethyl-5alpha-cholesta-8,14,24-trien-3beta-ol <=> 14-Demethyllanosterol. 14-Demethyllanosterol + NADP+ <=> 4,4-Dimethyl-5alpha-cholesta-8,14,24-trien-3beta-ol + NADPH + H+ (R05639, EC 1.3.1.70). Catalysed by Delta14-sterol reductase (lamin-B receptor): LBR (110177664).
OPC8-CoA <=> trans-2-Enoyl-OPC8-CoA. OPC8-CoA + FAD <=> trans-2-Enoyl-OPC8-CoA + FADH2 (R07888, EC 1.3.3.6). Catalysed by acyl-CoA oxidase: Acox57D-p (110176790), 110176791, 110176793, 110181391, 110182542, Acox3 (110185623), 110189455, Acox57D-d (110189558), ACOX1 (110190907).
OPC6-CoA <=> trans-2-Enoyl-OPC6-CoA. OPC6-CoA + FAD <=> trans-2-Enoyl-OPC6-CoA + FADH2 (R07892, EC 1.3.3.6). Catalysed by acyl-CoA oxidase: Acox57D-p, 110176791, 110176793, 110181391, 110182542, Acox3, 110189455, Acox57D-d, ACOX1.
OPC4-CoA <=> trans-2-Enoyl-OPC4-CoA. OPC4-CoA + FAD <=> trans-2-Enoyl-OPC4-CoA + FADH2 (R07896, EC 1.3.3.6). Catalysed by acyl-CoA oxidase: Acox57D-p, 110176791, 110176793, 110181391, 110182542, Acox3, 110189455, Acox57D-d, ACOX1.
4-Coumarate <=> p-Coumaroyl-CoA. ATP + 4-Coumarate + CoA <=> AMP + Diphosphate + p-Coumaroyl-CoA (R01616, EC 6.2.1.12). Catalysed by 4-coumarate--CoA ligase: 110178309, pdgy (110187130), 110188585, 110190932, 110190959.
3-Methyl-2-oxobutanoic acid <=> L-Valine. L-Valine + 2-Oxoglutarate <=> 3-Methyl-2-oxobutanoic acid + L-Glutamate (R01214, EC 2.6.1.42). Catalysed by branched-chain amino acid aminotransferase: Bcat (110184209).
(S)-3-Methyl-2-oxopentanoic acid <=> L-Isoleucine. L-Isoleucine + 2-Oxoglutarate <=> (S)-3-Methyl-2-oxopentanoic acid + L-Glutamate (R02199, EC 2.6.1.42). Catalysed by branched-chain amino acid aminotransferase: Bcat.
L-Glutamate <=> L-Glutamyl-tRNA(Glu). tRNA(Glu) + L-Glutamate + ATP <=> L-Glutamyl-tRNA(Glu) + Diphosphate + AMP (R05578, EC 6.1.1.17). Catalysed by glutamyl-tRNA synthetase: GluRS-m (110188532); bifunctional glutamyl/prolyl-tRNA synthetase: GluProRS (110191261).
Riboflavin <=> FMN. ATP + Riboflavin <=> ADP + FMN (R00549, EC 2.7.1.26). Catalysed by riboflavin kinase: Rfk (110185303).
FMN <=> FAD. ATP + FMN <=> Diphosphate + FAD (R00161, EC 2.7.7.2). Catalysed by FAD synthetase: Flad1 (110180328), Flad2 (110185084).
4-Hydroxybenzoate + all-trans-Polyprenyl diphosphate <=> 4-Hydroxy-3-polyprenylbenzoate. all-trans-Polyprenyl diphosphate + 4-Hydroxybenzoate <=> 4-Hydroxy-3-polyprenylbenzoate + Diphosphate (R05000, EC 2.5.1.39). Catalysed by 4-hydroxybenzoate polyprenyltransferase: Coq2 (110186718).
2-Methoxy-6-all-trans-polyprenyl-1,4-benzoquinol <=> 5-Methoxy-2-methyl-3-(all-trans-polyprenyl)benzene-1,4-diol. S-Adenosyl-L-methionine + 2-Methoxy-6-all-trans-polyprenyl-1,4-benzoquinol <=> S-Adenosyl-L-homocysteine + 5-Methoxy-2-methyl-3-(all-trans-polyprenyl)benzene-1,4-diol (R09737, EC 2.1.1.201). Catalysed by 2-methoxy-6-polyprenyl-1,4-benzoquinol methylase: Coq5 (110180357).
5-Methoxy-2-methyl-3-(all-trans-polyprenyl)benzene-1,4-diol <=> 3-Demethylubiquinol. 5-Methoxy-2-methyl-3-(all-trans-polyprenyl)benzene-1,4-diol + Reduced acceptor + Oxygen <=> 3-Demethylubiquinol + Acceptor + H2O (R12067, EC 1.14.99.60). Catalysed by 3-demethoxyubiquinol 3-hydroxylase: Coq7 (110179526).
D-Fructose 6-phosphate <=> D-Mannose 6-phosphate. D-Mannose 6-phosphate <=> D-Fructose 6-phosphate (R00772, EC 5.3.1.8). Catalysed by mannose-6-phosphate isomerase: Mpi (110191823).
D-Mannose 6-phosphate <=> D-Mannose 1-phosphate (R01818, EC 5.4.2.8). Catalysed by phosphomannomutase: Pmm2 (110190490).
D-Mannose 1-phosphate <=> GDP-mannose. GTP + D-Mannose 1-phosphate <=> Diphosphate + GDP-mannose (R00885, EC 2.7.7.13). Catalysed by mannose-1-phosphate guanylyltransferase: Gmppa (110178296), Gmppb (110187744).
L-Methionine <=> S-Adenosyl-L-methionine. Orthophosphate + Diphosphate + S-Adenosyl-L-methionine <=> ATP + L-Methionine + H2O (R00177, EC 2.5.1.6). Catalysed by S-adenosylmethionine synthetase: Sam-S (110177095).
L-Tryptophan <=> Tryptamine. L-Tryptophan <=> Tryptamine + CO2 (R00685, EC 4.1.1.105, 4.1.1.28). Catalysed by aromatic-L-amino-acid/L-tryptophan decarboxylase: 110181456.
Amylose <=> Starch (R02110, EC 2.4.1.18). Catalysed by 1,4-alpha-glucan branching enzyme: AGBE (110179191).
L-Aspartate <=> beta-Alanine. L-Aspartate <=> beta-Alanine + CO2 (R00489, EC 4.1.1.11, 4.1.1.15). Catalysed by glutamate decarboxylase: Gad1 (110178682); sulfinoalanine decarboxylase / aspartate 1-decarboxylase: 110184640, b (110185549).
Phenylpyruvate <=> L-Phenylalanine. L-Phenylalanine + 2-Oxoglutarate <=> Phenylpyruvate + L-Glutamate (R00694, EC 2.6.1.1, 2.6.1.5). Catalysed by tyrosine aminotransferase: Tat (110180626); aspartate aminotransferase, cytoplasmic: Got1 (110189258); aspartate aminotransferase, mitochondrial: Got2 (110181292).
trans,trans-Farnesyl diphosphate <=> ditrans,polycis-Polyprenyl diphosphate. trans,trans-Farnesyl diphosphate + n Isopentenyl diphosphate <=> ditrans,polycis-Polyprenyl diphosphate + n Diphosphate (R05556, EC 2.5.1.87). Catalysed by ditrans,polycis-polyprenyl diphosphate synthase: Dhdds (110184809); dehydrodolichyl diphosphate syntase complex subunit NUS1: Tango14 (110186105).
trans,trans-Farnesyl diphosphate <=> all-trans-Decaprenyl diphosphate. trans,trans-Farnesyl diphosphate + 7 Isopentenyl diphosphate <=> all-trans-Decaprenyl diphosphate + 7 Diphosphate (R09249, EC 2.5.1.91). Catalysed by decaprenyl-diphosphate synthase subunit 1: qless (110191058); decaprenyl-diphosphate synthase subunit 2: Pdss2 (110189931).
trans,trans-Farnesyl diphosphate <=> S-Farnesyl protein. trans,trans-Farnesyl diphosphate + Protein-cysteine <=> S-Farnesyl protein + Diphosphate (R09844, EC 2.5.1.58). Catalysed by protein farnesyltransferase subunit beta: Fntb (110177356); protein farnesyltransferase/geranylgeranyltransferase type-1 subunit alpha: Fnta (110179159).
S-Farnesyl protein <=> Protein C-terminal S-farnesyl-L-cysteine. S-Farnesyl protein + H2O <=> Protein C-terminal S-farnesyl-L-cysteine + Peptide (R09845, EC 3.4.24.84). Catalysed by STE24 endopeptidase: 110182552, ste24a (110182561), ste24b (110182570); intramembrane prenyl-peptidase: Sras (110176183).
Protein C-terminal S-farnesyl-L-cysteine <=> Protein C-terminal S-farnesyl-L-cysteine methyl ester. S-Adenosyl-L-methionine + Protein C-terminal S-farnesyl-L-cysteine <=> S-Adenosyl-L-homocysteine + Protein C-terminal S-farnesyl-L-cysteine methyl ester (R04496, EC 2.1.1.100). Catalysed by protein-S-isoprenylcysteine O-methyltransferase: Icmt (110177511).
Acyl-carrier protein + Malonyl-CoA <=> Malonyl-[acyl-carrier protein]. Malonyl-CoA + Acyl-carrier protein <=> CoA + Malonyl-[acyl-carrier protein] (R01626, EC 2.3.1.39). Catalysed by [acyl-carrier-protein] S-malonyltransferase: beg (110190374).
Acetyl-CoA + Oxaloacetate <=> Citrate. ATP + Citrate + CoA <=> ADP + Orthophosphate + Acetyl-CoA + Oxaloacetate (R00352, EC 2.3.3.8). Catalysed by ATP citrate (pro-S)-lyase: ATPCL (110178519).
Acetyl-CoA <=> Malonyl-CoA. ATP + Acetyl-CoA + HCO3- <=> ADP + Orthophosphate + Malonyl-CoA (R00742, EC 6.4.1.2). Catalysed by acetyl-CoA carboxylase / biotin carboxylase 1: ACC (110182965).
Acetaldehyde <=> Acetate. Acetaldehyde + NAD+ + H2O <=> Acetate + NADH + H+ (R00710, EC 1.2.1.3). Catalysed by aldehyde dehydrogenase (NAD+): Aldh (110183748), 110186575; aldehyde dehydrogenase family 7 member A1: Aldh7A1 (110190220).
Acetate <=> Acetyl-CoA. ATP + Acetate + CoA <=> AMP + Diphosphate + Acetyl-CoA (R00235, EC 6.2.1.1). Catalysed by acetyl-CoA synthetase: AcCoAS (110189971).
Propanoyl-CoA + Acetyl-CoA <=> 2-Methylacetoacetyl-CoA. Propanoyl-CoA + Acetyl-CoA <=> CoA + 2-Methylacetoacetyl-CoA (R00927, EC 2.3.1.16). Catalysed by acetyl-CoA acyltransferase 2: yip2; acetyl-CoA acyltransferase: Mtpbeta.
trans-Cinnamate <=> Cinnamoyl-CoA. ATP + trans-Cinnamate + CoA <=> AMP + Diphosphate + Cinnamoyl-CoA (R02255, EC 6.2.1.12). Catalysed by 4-coumarate--CoA ligase: 110178309, pdgy, 110188585, 110190932, 110190959.
Very-long-chain acyl-CoA + Malonyl-CoA <=> Very-long-chain 3-oxoacyl-CoA. Very-long-chain acyl-CoA + Malonyl-CoA <=> Very-long-chain 3-oxoacyl-CoA + CO2 + CoA (R10825, EC 2.3.1.199). Catalysed by elongation of very long chain fatty acids protein 6: Baldspot (110183590); elongation of very long chain fatty acids protein 1: 110188482; elongation of very long chain fatty acids protein 4: Elo68beta (110185195), 110185541; elongation of very long chain fatty acids protein 7: 110177352, Elovl7 (110184290), 110188262, 110188395, sit (110188529), 110190470.
Malonyl-CoA <=> Dodecanoyl-[acyl-carrier protein]. Malonyl-CoA + Acetyl-CoA <=> Dodecanoyl-[acyl-carrier protein] (R11671). Catalysed by [acyl-carrier-protein] S-malonyltransferase: beg.
4-Hydroxybenzoate + all-trans-Nonaprenyl diphosphate <=> 3-Nonaprenyl-4-hydroxybenzoate. all-trans-Nonaprenyl diphosphate + 4-Hydroxybenzoate <=> Diphosphate + 3-Nonaprenyl-4-hydroxybenzoate (R07273, EC 2.5.1.39). Catalysed by 4-hydroxybenzoate polyprenyltransferase: Coq2.
L-Aspartate <=> Oxaloacetate. L-Aspartate + 2-Oxoglutarate <=> Oxaloacetate + L-Glutamate (R00355, EC 2.6.1.1). Catalysed by aspartate aminotransferase, cytoplasmic: Got1; aspartate aminotransferase, mitochondrial: Got2.
Pyruvate <=> Phosphoenolpyruvate. ATP + Pyruvate <=> ADP + Phosphoenolpyruvate (R00200, EC 2.7.1.40). Catalysed by pyruvate kinase: 110179818, 110185719, PyK (110187715), 110188027, 110189844.
Pyruvate <=> Acetyl-CoA. Pyruvate + CoA + NAD+ <=> Acetyl-CoA + CO2 + NADH + H+ (R00209, EC 1.2.1.104). Catalysed by pyruvate dehydrogenase E1 component subunit alpha: Pdha (110180544), 110189715; pyruvate dehydrogenase E1 component subunit beta: Pdhb (110187001); dihydrolipoyl dehydrogenase: 110178959; pyruvate dehydrogenase E2 component (dihydrolipoyllysine-residue acetyltransferase): muc (110182680).
Oxaloacetate <=> Phosphoenolpyruvate. GTP + Oxaloacetate <=> GDP + Phosphoenolpyruvate + CO2 (R00431, EC 4.1.1.32). Catalysed by phosphoenolpyruvate carboxykinase (GTP): Pepck1 (110189417), Pepck2 (110189506).
Oxaloacetate <=> Phosphoenolpyruvate. ITP + Oxaloacetate <=> IDP + Phosphoenolpyruvate + CO2 (R00726, EC 4.1.1.32). Catalysed by phosphoenolpyruvate carboxykinase (GTP): Pepck1, Pepck2.
Caffeate <=> Caffeoyl-CoA. ATP + Caffeate + CoA <=> AMP + Diphosphate + Caffeoyl-CoA (R01943, EC 6.2.1.12). Catalysed by 4-coumarate--CoA ligase: 110178309, pdgy, 110188585, 110190932, 110190959.
Ferulate <=> Feruloyl-CoA. ATP + Ferulate + CoA <=> AMP + Diphosphate + Feruloyl-CoA (R02194, EC 6.2.1.12). Catalysed by 4-coumarate--CoA ligase: 110178309, pdgy, 110188585, 110190932, 110190959.
Sinapyl alcohol <=> Syringyl lignin (R03919, EC 1.11.1.7). Catalysed by peroxidase: 110191605, 110191606; peroxiredoxin 6: Prx6a (110185584).
Sinapate <=> Sinapoyl-CoA. ATP + Sinapate + CoA <=> AMP + Diphosphate + Sinapoyl-CoA (R02221, EC 6.2.1.12). Catalysed by 4-coumarate--CoA ligase: 110178309, pdgy, 110188585, 110190932, 110190959.
5-Hydroxyferulic acid <=> 5-Hydroxyferuloyl-CoA. 5-Hydroxyferulic acid + CoA + ATP <=> 5-Hydroxyferuloyl-CoA + AMP + Diphosphate (R06583, EC 6.2.1.12). Catalysed by 4-coumarate--CoA ligase: 110178309, pdgy, 110188585, 110190932, 110190959.
3,4-Dihydroxy-L-phenylalanine <=> Dopamine. 3,4-Dihydroxy-L-phenylalanine <=> Dopamine + CO2 (R02080, EC 4.1.1.28). Catalysed by aromatic-L-amino-acid/L-tryptophan decarboxylase: 110181456.
Dopamine <=> 3,4-Dihydroxyphenylacetaldehyde. Dopamine + H2O + Oxygen <=> 3,4-Dihydroxyphenylacetaldehyde + Ammonia + Hydrogen peroxide (R04300, EC 1.4.3.4). Catalysed by monoamine oxidase: shps (110176448).
L-Tyrosine <=> 3,4-Dihydroxy-L-phenylalanine. L-Tyrosine + Oxygen <=> 3,4-Dihydroxy-L-phenylalanine + H2O (R00731, EC 1.14.18.1). Catalysed by tyrosinase: PPO1 (110177925), PPO2 (110188958).
L-Tyrosine <=> 3-(4-Hydroxyphenyl)pyruvate. L-Tyrosine + 2-Oxoglutarate <=> 3-(4-Hydroxyphenyl)pyruvate + L-Glutamate (R00734, EC 2.6.1.1, 2.6.1.5). Catalysed by tyrosine aminotransferase: Tat; aspartate aminotransferase, cytoplasmic: Got1; aspartate aminotransferase, mitochondrial: Got2.
L-Tyrosine <=> Tyramine. L-Tyrosine <=> Tyramine + CO2 (R00736, EC 4.1.1.28). Catalysed by aromatic-L-amino-acid/L-tryptophan decarboxylase: 110181456.
Tyramine <=> Dopamine. Tyramine + Oxygen + NADH + H+ <=> Dopamine + NAD+ + H2O (R02383, EC 1.14.18.1). Catalysed by tyrosinase: PPO1, PPO2.
L-Tyrosine <=> 3,4-Dihydroxy-L-phenylalanine. L-Tyrosine + Tetrahydrobiopterin + Oxygen <=> 3,4-Dihydroxy-L-phenylalanine + 4a-Hydroxytetrahydrobiopterin (R07212, EC 1.14.16.2). Catalysed by tyrosine 3-monooxygenase: ple (110178770).
Coniferyl alcohol <=> Guaiacyl lignin (R02596, EC 1.11.1.7). Catalysed by peroxidase: 110191605, 110191606; peroxiredoxin 6: Prx6a.
4-Coumaryl alcohol <=> p-Hydroxyphenyl lignin (R04007, EC 1.11.1.7). Catalysed by peroxidase: 110191605, 110191606; peroxiredoxin 6: Prx6a.
Dimethylallyl diphosphate <=> tRNA containing 6-isopentenyladenosine. Dimethylallyl diphosphate + tRNA adenine <=> Diphosphate + tRNA containing 6-isopentenyladenosine (R01122, EC 2.5.1.75). Catalysed by tRNA dimethylallyltransferase: 110187707.
Menaquinol <=> 2,3-Epoxymenaquinone. 2,3-Epoxymenaquinone + Gla protein + H2O <=> Menaquinol + Gla protein precursor + CO2 + Oxygen (R09991, EC 4.1.1.90). Catalysed by vitamin K-dependent gamma-carboxylase: GC (110190904).
Menaquinone <=> 2,3-Epoxymenaquinone. 2,3-Epoxymenaquinone + Dithiothreitol <=> Menaquinone + Oxidized dithiothreitol + H2O (R09992, EC 1.17.4.4). Catalysed by vitamin-K-epoxide reductase (warfarin-sensitive): Vkor (110180445).
Phylloquinone <=> Vitamin K1 epoxide. Phylloquinone + Oxidized dithiothreitol + H2O <=> Vitamin K1 epoxide + Dithiothreitol (R03511, EC 1.17.4.4). Catalysed by vitamin-K-epoxide reductase (warfarin-sensitive): Vkor.
Phylloquinol <=> Vitamin K1 epoxide. Gla protein + Vitamin K1 epoxide + H2O <=> Gla protein precursor + Phylloquinol + CO2 + Oxygen (R05144, EC 4.1.1.90). Catalysed by vitamin K-dependent gamma-carboxylase: GC.
L-Histidine <=> Histamine. L-Histidine <=> Histamine + CO2 (R01167, EC 4.1.1.22). Catalysed by histidine decarboxylase: Hdc (110178288).
L-Glutamate <=> 2-Oxoglutarate. 2 L-Glutamate + NAD+ <=> L-Glutamine + 2-Oxoglutarate + NADH + H+ (R00093, EC 1.4.1.14). Catalysed by glutamate synthase (NADH): 110190291.
2-Oxoglutarate <=> Succinyl-CoA. 2-Oxoglutarate + CoA + NAD+ <=> Succinyl-CoA + CO2 + NADH + H+ (R08549, EC 1.2.1.105). Catalysed by 2-oxoglutarate dehydrogenase E1 component: 110178755, Ogdh (110190379), 110191331; dihydrolipoyl dehydrogenase: 110178959; 2-oxoglutarate dehydrogenase E2 component (dihydrolipoamide succinyltransferase): 110177416.
L-Glutamate <=> L-Glutamyl 5-phosphate. ATP + L-Glutamate <=> ADP + L-Glutamyl 5-phosphate (R00239, EC 2.7.2.11). Catalysed by delta-1-pyrroline-5-carboxylate synthetase: P5CS (110179842).
Uroporphyrinogen I <=> Coproporphyrinogen I. Uroporphyrinogen I <=> Coproporphyrinogen I + 4 CO2 (R04972, EC 4.1.1.37). Catalysed by uroporphyrinogen decarboxylase: Urod.
Coproporphyrinogen III <=> Coproporphyrin III. Coproporphyrinogen III + 3 Oxygen <=> Coproporphyrin III + 3 Hydrogen peroxide (R04178, EC 1.3.3.15). Catalysed by protoporphyrinogen/coproporphyrinogen III oxidase: Ppox.
Heme <=> Biliverdin. Heme + 3 [Reduced NADPH---hemoprotein reductase] + 3 Oxygen <=> Biliverdin + CO + Fe2+ + 3 [Oxidized NADPH---hemoprotein reductase] + 3 H2O (R00311, EC 1.14.14.18). Catalysed by heme oxygenase 2: Ho (110186867).
Heme <=> Heme O. Heme + H2O + trans,trans-Farnesyl diphosphate <=> Heme O + Diphosphate (R07411, EC 2.5.1.141). Catalysed by heme o synthase: Cox10 (110183311).
Heme O <=> Heme A. Heme O + H2O + 2 Acceptor <=> Heme A + 2 Reduced acceptor (R07412, EC 1.17.99.9). Catalysed by heme a synthase: 110191495.
3-Phospho-D-glycerate <=> 3-Phospho-D-glyceroyl phosphate. ATP + 3-Phospho-D-glycerate <=> ADP + 3-Phospho-D-glyceroyl phosphate (R01512, EC 2.7.2.3). Catalysed by phosphoglycerate kinase: Pgk (110182342), 110182344.
3-Phospho-D-glycerate <=> 3-Phosphonooxypyruvate. 3-Phospho-D-glycerate + NAD+ <=> 3-Phosphonooxypyruvate + NADH + H+ (R01513, EC 1.1.1.95). Catalysed by D-3-phosphoglycerate dehydrogenase / 2-oxoglutarate reductase: 110183151.
L-Serine <=> Pyruvate. L-Serine <=> Pyruvate + Ammonia (R00220, EC 4.3.1.19). Catalysed by threonine dehydratase: Srr (110188002).
L-Serine <=> O-Phospho-L-serine. O-Phospho-L-serine + H2O <=> L-Serine + Orthophosphate (R00582, EC 3.1.3.3). Catalysed by phosphoserine phosphatase: aay (110190632).
O-Phospho-L-serine <=> 3-Phosphonooxypyruvate. O-Phospho-L-serine + 2-Oxoglutarate <=> 3-Phosphonooxypyruvate + L-Glutamate (R04173, EC 2.6.1.52). Catalysed by phosphoserine aminotransferase: 110186945.
L-Serine <=> L-Cysteine. L-Serine + Hydrogen sulfide <=> L-Cysteine + H2O (R00891, EC 4.2.1.22). Catalysed by cystathionine beta-synthase: Cbs (110175927).
L-Serine <=> L-Cystathionine. L-Serine + L-Homocysteine <=> L-Cystathionine + H2O (R01290, EC 4.2.1.22). Catalysed by cystathionine beta-synthase: Cbs.
L-Cystathionine <=> L-Cysteine. L-Cystathionine + H2O <=> L-Cysteine + Ammonia + 2-Oxobutanoate (R01001, EC 4.4.1.1). Catalysed by cystathionine gamma-lyase: 110189435.
L-Cystathionine <=> L-Homocysteine. L-Cystathionine + H2O <=> L-Homocysteine + Ammonia + Pyruvate (R01286, EC 4.4.1.13). Catalysed by kynurenine---oxoglutarate transaminase / cysteine-S-conjugate beta-lyase / glutamine---phenylpyruvate transaminase: 110188229, Kyat (110188230).
2-Oxo-5-methylthiopentanoic acid <=> Homomethionine. 2-Oxo-5-methylthiopentanoic acid + L-Amino acid <=> Homomethionine + 2-Oxo acid (R08622, EC 2.6.1.-). Catalysed by branched-chain amino acid aminotransferase: Bcat.
L-Homocysteine <=> L-Methionine. S-Methyl-L-methionine + L-Homocysteine <=> 2 L-Methionine (R11063, EC 2.1.1.10). Catalysed by homocysteine S-methyltransferase: Bhmt (110176874), 110176895.
D-Glycerate <=> 2-Phospho-D-glycerate. D-Glycerate + ATP <=> 2-Phospho-D-glycerate + ADP (R08572, EC 2.7.1.165). Catalysed by glycerate 2-kinase: 110184958.
2-Phospho-D-glycerate <=> Phosphoenolpyruvate. 2-Phospho-D-glycerate <=> Phosphoenolpyruvate + H2O (R00658, EC 4.2.1.11). Catalysed by enolase 1/2/3: Eno (110181150).
2-Phospho-D-glycerate <=> 3-Phospho-D-glycerate (R01518, EC 5.4.2.11). Catalysed by 2,3-bisphosphoglycerate-dependent phosphoglycerate mutase: Pglym87 (110176626), Pglym78 (110186598), 110187785.
Ammonia <=> L-Glutamine. L-Glutamine + H2O <=> L-Glutamate + Ammonia (R00256, EC 3.5.1.2, 6.3.5.5). Catalysed by glutaminase: GLS (110182116); carbamoyl-phosphate synthase / aspartate carbamoyltransferase / dihydroorotase: r.
L-Proline <=> (S)-1-Pyrroline-5-carboxylate. L-Proline + NAD+ <=> (S)-1-Pyrroline-5-carboxylate + NADH + H+ (R01248, EC 1.5.1.2). Catalysed by pyrroline-5-carboxylate reductase: P5cr-2 (110187851), P5cr (110191177).
L-Proline <=> (S)-1-Pyrroline-5-carboxylate. L-Proline + NADP+ <=> (S)-1-Pyrroline-5-carboxylate + NADPH + H+ (R01251, EC 1.5.1.2). Catalysed by pyrroline-5-carboxylate reductase: P5cr-2, P5cr.
L-Proline <=> (S)-1-Pyrroline-5-carboxylate. L-Proline + Quinone <=> (S)-1-Pyrroline-5-carboxylate + Hydroquinone (R01253, EC 1.5.5.2). Catalysed by proline dehydrogenase: slgA (110181663).
ATP + Glycerol <=> ADP + sn-Glycerol 3-phosphate (R00847, EC 2.7.1.30). Catalysed by glycerol kinase: 110176318, Gk2 (110177590), Gk1 (110178809).
ADP <=> ATP. ATP + H2O <=> ADP + Orthophosphate (R00086, EC 3.6.1.15). Catalysed by nucleoside-triphosphatase: 110190232.
ATP + 1-Acylglycerol <=> ADP + 1-Acyl-sn-glycerol 3-phosphate (R02757, EC 2.7.1.94). Catalysed by acylglycerol kinase: Mulk (110183396).
Links 1-Acylglycerol and Glycerol. 1-Acylglycerol + H2O <=> Glycerol + Fatty acid (R01351, EC 3.1.1.23). Catalysed by abhydrolase domain-containing protein 16A: 110183554.
Links Glycerol and D-Glyceraldehyde. Glycerol + NAD+ <=> D-Glyceraldehyde + NADH + H+ (R01036, EC 1.1.1.21). Catalysed by aldehyde reductase: Akr1B (110181229), 110181252, 110183645, 110189344, 110190807.
Links D-Glyceraldehyde and D-Glycerate. D-Glyceraldehyde + NAD+ + H2O <=> D-Glycerate + NADH + H+ (R01752, EC 1.2.1.3). Catalysed by aldehyde dehydrogenase (NAD+): Aldh, 110186575; aldehyde dehydrogenase family 7 member A1: Aldh7A1.
Links Triacylglycerol and 1,2-Diacyl-sn-glycerol. Triacylglycerol + H2O <=> 1,2-Diacyl-sn-glycerol + Fatty acid (R02250, EC 3.1.1.3). Catalysed by pancreatic triacylglycerol lipase: 110183831, 110184964, 110186749; gastric triacylglycerol lipase: mag (110184638), 110186910.
1,2-Diacyl-sn-glycerol <=> Phosphatidate. Phosphatidate + H2O <=> 1,2-Diacyl-sn-glycerol + Orthophosphate (R02239, EC 3.1.3.4). Catalysed by phospholipid phosphatase: wun (110176841), wun2 (110176898), 110190040, 110190330, 110190331, laza (110190332), 110190333; phosphatidate phosphatase LPIN: Lpin (110182415); diacylglycerol diphosphate phosphatase / phosphatidate phosphatase: 110177244.
Phosphatidylserine <=> Phosphatidylethanolamine. Phosphatidylserine <=> Phosphatidylethanolamine + CO2 (R02055, EC 4.1.1.65). Catalysed by phosphatidylserine decarboxylase: Pisd (110191424).
Phosphatidylethanolamine <=> Phosphatidate. Phosphatidylethanolamine + H2O <=> Ethanolamine + Phosphatidate (R02051, EC 3.1.4.4). Catalysed by phospholipase D1/2: Pld (110189471); phospholipase D3/4: Pld3 (110187421), 110187449.
Phosphatidate <=> CDP-diacylglycerol. CTP + Phosphatidate <=> Diphosphate + CDP-diacylglycerol (R01799, EC 2.7.7.41). Catalysed by phosphatidate cytidylyltransferase: Cds (110189084).
Phosphatidylcholine <=> Phosphatidate. Phosphatidylcholine + H2O <=> Phosphatidate + Choline (R01310, EC 3.1.4.4). Catalysed by phospholipase D1/2: Pld; phospholipase D3/4: Pld3, 110187449.
Phosphatidate <=> 1-Acyl-sn-glycerol 3-phosphate. Phosphatidate + CoA <=> 1-Acyl-sn-glycerol 3-phosphate + Acyl-CoA (R02241, EC 2.3.1.51). Catalysed by lysophosphatidate acyltransferase: Agpat1 (110180575); lysophospholipid acyltransferase 1/2: oys (110178010); lysophosphatidic acid acyltransferase / lysophosphatidylinositol acyltransferase: Agpat4 (110188380), Agpat3 (110188601), 110189440.
1,2-Diacyl-sn-glycerol <=> Phosphatidate. ATP + 1,2-Diacyl-sn-glycerol <=> ADP + Phosphatidate (R02240, EC 2.7.1.107). Catalysed by diacylglycerol kinase (ATP): rdgA (110182105), Dgkepsilon (110182204), Dgk (110182957), 110185683, 110191445.
Links Triacylglycerol and 1,2-Diacyl-sn-glycerol. Triacylglycerol + CoA <=> 1,2-Diacyl-sn-glycerol + Acyl-CoA (R02251, EC 2.3.1.20). Catalysed by diacylglycerol O-acyltransferase 1: mdy (110184937).
